recon3d_qflux_pre190612 (kemplab/FBA-pipeline): Miscellaneous (part 1 of 3)
Organism: Homo sapiens
374 reactions and 1043 genes.

- ATP + CoA + R Total => AMP + Diphosphate + R Total Coenzyme A in the cytosol. R Group Phosphotase 1 (EC 3.1.6.8), no gene assigned.
- ATP + CoA + R Total 2 Position => AMP + Diphosphate + R Total 2 Coenzyme A in the cytosol. R Group Phosphotase 2, no gene assigned.
- ATP + CoA + R Total 3 Position => AMP + Diphosphate + R Total 3 Coenzyme A in the cytosol. R Group Phosphotase 3, no gene assigned.
- 2 Hydrogen Peroxide => Oxygen + 2 H2O in the peroxisome. Catalase A, Peroxisomal (EC 1.11.1.6), encoded by CAT. KEGG R00009.
- 7 Isopentenyl Diphosphate + Farnesyl Diphosphate => 7 Diphosphate + All Trans Decaprenyl Diphosphate in the cytosol. Decaprenyl Synthase (EC 2.5.1.91), no gene assigned. PMID 10586494. KEGG R09249. by analogy to other dimethyl transferase rxns. See PMID: 10586494, human interemidate (from C15 ->C50) not explicitly determined yet, however it is known to occur since this pathway is essential in Q10 synthesis. For human metabolism: may be associated w/ GeneID: 23590 TPRT - recheck lit in future IT and NJ
- H2O + CO2 => H+ + Bicarbonate in the mitochondrion. Carboxylic Acid Dissociation (EC 4.2.1.1), encoded by (CA5B) or (CA5A).
- H+ + Bicarbonate <=> Carbonic Acid in the mitochondrion. HMR_8750 (EC 3.1.3.67), no gene assigned.
- H2O + Triphosphate => H+ + Orthophosphate + Diphosphate in the cytosol. Inorganic Triphosphatase (EC 3.1.1.4), no gene assigned. KEGG R00138.
- H2O + Triphosphate => H+ + Orthophosphate + Diphosphate in the mitochondrion. Inorganic Triphosphatase, Mitochondrial (EC 3.6.1.1), no gene assigned.
- H2O + Diphosphate => H+ + 2 Orthophosphate in the endoplasmic reticulum. Inorganic Diphosphatase, Endoplasmic Reticulum (EC 3.6.1.1), encoded by (G6PC1) or (G6PC2) or (G6PC3). KEGG R00004.
- H2O + Diphosphate => H+ + 2 Orthophosphate in the nucleus. Inorganic Diphosphatase, Nuclear (EC 3.6.1.1), no gene assigned. KEGG R00004.
- Hydrogen Peroxide + Methanol => 2 H2O + Formaldehyde in the cytosol. Peroxidase (Multiple Substrates) (EC 1.11.1.7), encoded by (EPX) or (PRDX6). KEGG R00602. RS/TV (6/3/05) Peroxidases can act on a variety of substrates which are oxidized, not just methanol.
- Reduced Glutathione + Formaldehyde <=> Hydroxymethylglutathione in the cytosol. S- (Hydroxymethyl)Glutathione Synthase (EC 4.4.1.22), no gene assigned.
- NAD+ + Hydroxymethylglutathione <=> H+ + NADH + S-Formylglutathionate in the cytosol. S- (Hydroxymethyl)Glutathione Dehydrogenase (EC 1.1.1.284), encoded by ADH5.
- Formaldehyde + 5,6,7,8-Tetrahydrofolate => H2O + 5,10-Methylenetetrahydrofolate in the cytosol. Fldact (EC 3.2.1.18), no gene assigned. taken from adipocyte model
- NAD+ + Methanol <=> H+ + NADH + Formaldehyde in the cytosol. Alcohol Dehydrogenase (Methanol) (EC 1.1.1.1), encoded by (ADH1A) or (ADH1B) or (ADH1C) or (ADH4) or (ADH5) or (ADH6) or (ADH7) or (ADHFE1) or (PTGR3). KEGG R00605.
- Hydrogen Peroxide + Methanol => 2 H2O + Formaldehyde in the lysosome. Peroxidase (Multiple Substrates) (EC 1.11.1.7), encoded by MPO. KEGG R00602. RS/TV (6/3/05) Peroxidases can act on a variety of substrates which are oxidized, not just methanol.
- H+ + NADPH + Ubiquinone-10 => NADP+ + Ubiquinol-10 in the cytosol. Thioredoxin (Ubiquinone 10) Reductase (NADPH) (EC 1.8.1.9), encoded by TXNRD1. Xia et al, 2003, JBC, 2141-2146
- H+ + NADH + Ubiquinone-10 => NAD+ + Ubiquinol-10 in the cytosol. Thioredoxin (Ubiquinone 10) Reductase (NADH) (EC 1.8.1.9), encoded by TXNRD1. Xia et al, 2003, JBC, 2141-2146
- 4 H+ + 4 Iron (Fe2+) + Oxygen <=> 2 H2O + 4 Iron (Fe3+) in the extracellular space. Fe (II):Oxygen Oxidoreductase (EC 1.16.3.1), encoded by (CP) or (FTMT). KEGG R00078.
- Glycine + Succinyl Coenzyme A <=> CoA + 2-Amino-3-Oxoadipate in the mitochondrion. Succinyl Coenzyme A:Glycine C-Succinyl-Transferase (Decarboxylating) (EC 2.3.1.37), encoded by (ALAS1) or (ALAS2).
- H+ + 2-Amino-3-Oxoadipate <=> CO2 + 5-Amino-4-Oxopentanoate in the mitochondrion. Succinyl Coenzyme A:Glycine C-Succinyl-Transferase (Decarboxylating) (EC 2.3.1.37), encoded by (ALAS1) or (ALAS2).
- H2O + Dihydroxyacetone Phosphate <=> Orthophosphate + Glycerone in the extracellular space. Glycerone Phosphate Phosphohydrolase (Alkaline Optimum) (EC 3.1.3.1), encoded by ALPL. KEGG R01010.
- NADP+ + Glycerol => H+ + NADPH + D-Glyceraldehyde in the mitochondrion. Glycerol:NADP+ Oxidoreductase (EC 1.1.1.72), encoded by (AKR1A1) or (AKR1B1). KEGG R01041.
- H2O + NAD+ + D-Glyceraldehyde => 2 H+ + NADH + D-Glycerate in the mitochondrion. D-Glyceraldehyde:NAD+ Oxidoreductase (EC 1.2.1.3), encoded by (ALDH2) or (ALDH1B1) or (ALDH9A1) or (ALDH3A2) or (ALDH7A1). KEGG R01752.
- ATP + D-Glycerate => H+ + ADP + 3-Phospho-D-Glycerate in the mitochondrion. ATP:(R)-Glycerate 3-Phosphotransferase (EC 2.7.1.31), encoded by GLYCTK. KEGG R01514.
- Oxygen + H+ + NADH + Cytidine-5'-Monophosphate-N-Acetyl-Beta-Neuraminate => H2O + NAD+ + Cytidine-5'-Monophosphate-Neungc in the cytosol. CMP-N-Acetylneuraminate, Ferrocytochrome-B5:Oxygen Oxidoreductase (N-Acetyl-Hydroxylating) (EC 1.14.18.2), encoded by CMAHP.
- Cytidine-5'-Triphosphate + NeuNGc <=> Diphosphate + Cytidine-5'-Monophosphate-Neungc in the cytosol. CTP:N-Acylneuraminate Cytidylyltransferase (EC 2.7.7.43), encoded by CMAS.
- Oxygen + H+ + NADPH + Cytidine-5'-Monophosphate-N-Acetyl-Beta-Neuraminate => H2O + NADP+ + Cytidine-5'-Monophosphate-Neungc in the cytosol. Cytidine Monophospho-N-Acetylneuraminic Acid Hydroxylase (EC 1.14.18.2), encoded by CMAHP.
- Citrate <=> H2O + Cis-Aconitate in the mitochondrion. Citrate Hydro-Lyase (EC 4.2.1.4), encoded by (ACO1) or (ACO2).
- Isocitric Acid <=> H2O + Cis-Aconitate in the mitochondrion. Isocitrate Hydro-Lyase (EC 4.2.1.3), encoded by (ACO1) or (ACO2).
- H+ + ATP + Propionate => Diphosphate + Propinol Adenylate in the mitochondrion. Propanoate:Coa Ligase (AMP-Forming) (EC 2.7.7.12), encoded by (ACSS2) or (ACSS3) or (ACSS1).
- CoA + Propinol Adenylate => H+ + Propanoyl Coenzyme A + AMP in the mitochondrion. Propinol Adenylate:Coa Ligase (AMP-Forming) (EC 6.2.1.17), encoded by (ACSS2) or (ACSS3) or (ACSS1).
- Propanoyl Coenzyme A + Ubiquinone-10 => Ubiquinol-10 + Acryloyl Coenzyme A in the mitochondrion. Propanoyl Coenzyme A: (Acceptor) 2, 3-Oxidoreductase (EC 1.3.99.3), encoded by ACADM.
- H2O + Lactose-6P => Orthophosphate + Lactose in the extracellular space. Lactose 6-Phosphate Galactohydrolase (EC 3.2.1.23), encoded by GLB1.
- H+ + Pyruvate + Lipoamide => CO2 + S-Acetyldihydrolipoamide in the mitochondrion. Pyruvate:[Dihydrolipoyllysine-Residue Acetyltransferase]-Lipoyllysine 2-Oxidoreductase (Decarboxylating, Acceptor-Acetylating) (EC 1.2.4.1), encoded by (PDHA2) or (PDHA1) and (PDHB).
- CoA + S-Acetyldihydrolipoamide => Acetyl Coenzyme A + Dihydrolipoamide in the mitochondrion. Acetyl Coenzyme A:Enzyme N6- (Dihydrolipoyl)Lysine S-Acetyltransferase (EC 2.3.1.12), encoded by DLAT.
- Succinyl Coenzyme A + Dihydrolipoamide <=> CoA + S-Succinyldihydrolipoamide in the mitochondrion. Succinyl Coenzyme A:Enzyme N6- (Dihydrolipoyl)Lysine S-Succinyltransferase (EC 2.3.1.61), encoded by DLST.
- Lipoamide + 3-Carboxy-1-Hydroxypropyl-Thpp <=> Thiamine Diphosphate + S-Succinyldihydrolipoamide in the mitochondrion. 2-Oxoglutarate Dehydrogenase E1 Component (EC 1.2.4.2), encoded by OGDH.
- H+ + 2-Oxoglutarate + Thiamine Diphosphate => CO2 + 3-Carboxy-1-Hydroxypropyl-Thpp in the mitochondrion. 2-Oxoglutarate Dehydrogenase E1 Component (EC 1.2.4.2), encoded by OGDH.
- H+ + 3-Methyl-2-Oxobutanoate + Lipoamide => CO2 + S-(2-Methylpropanoyl)-Dihydrolipoamide in the mitochondrion. 3-Methyl-2-Oxobutanoate:[Dihydrolipoyllysine-Residue (2-Methylpropanoyl)Transferase] Lipoyllysine 2-Oxidoreductase (Decarboxylating, Acceptor-2-Methylpropanoylating) (EC 1.2.4.4), encoded by (BCKDHA) and (BCKDHB) and (TMEM91).
- H+ + 4-Methyl-2-Oxopentanoate + Lipoamide => CO2 + S-(3-Methylbutanoyl)-Dihydrolipoamide in the mitochondrion. 4-Methyl-2-Oxopentanoate:[Dihydrolipoyllysine-Residue (2-Methylpropanoyl)Transferase] Lipoyllysine 2-Oxidoreductase (Decarboxylating, Acceptor-2-Methylpropanoylating) (EC 1.2.4.4), encoded by (BCKDHA) and (BCKDHB) and (TMEM91).
- CoA + S-(3-Methylbutanoyl)-Dihydrolipoamide => Isovaleryl Coenzyme A + Dihydrolipoamide in the mitochondrion. 3-Methylbutanoyl Coenzyme A:Enzyme N6- (Dihydrolipoyl)Lysine S- (3-Methylbutanoyl)Transferase Valine, Leucine And Isoleucine Degradation (EC 2.3.1.168), encoded by DBT.
- H2O + Isomaltose, Brachiose <=> 2 D-Glucose in the extracellular space. Isomaltose 6-Alpha-D-Glucanohydrolase (EC 3.2.1.10), encoded by SI.
- ATP + Sedoheptulose 7-Phosphate <=> H+ + ADP + Sedoheptulose 1,7-Bisphosphate in the cytosol. ATP:Sedoheptulose 7-Phosphate 1-Phosphotransferase (EC 2.7.1.11), encoded by PFKL.
- Sedoheptulose 1,7-Bisphosphate <=> Dihydroxyacetone Phosphate + D-Erythrose 4-Phosphate in the cytosol. Sedoheptulose 1, 7-Bisphosphate D-Glyceraldehyde-3-Phosphate-Lyase Carbon Fixation (EC 4.1.2.13), encoded by (ALDOA) or (ALDOB) or (ALDOC).
- Uridine-5'-TrIphosphate + Sedoheptulose 7-Phosphate <=> H+ + Uridine Diphosphate + Sedoheptulose 1,7-Bisphosphate in the cytosol. UTP:Sedoheptulose 7-Phosphate 1-Phosphotransferase (EC 2.7.1.11), encoded by PFKL.
- NADP+ + Isocitric Acid => H+ + NADPH + Oxalosuccinate in the mitochondrion. Isocitrate:NADP+ Oxidoreductase (Decarboxylating) (EC 1.1.1.42), encoded by (IDH1) or (IDH2). KEGG R01899. Closed in the default model.
- H+ + Oxalosuccinate => 2-Oxoglutarate + CO2 in the mitochondrion. Oxalosuccinate:NADP+ Oxidoreductase (Decarboxylating) (EC 1.1.1.42), encoded by (IDH1) or (IDH2) or (IDH3A) and (IDH3B) and (IDH3G). KEGG R00268.
- H+ + 2-Oxoglutarate + Lipoamide => CO2 + S-Succinyldihydrolipoamide in the mitochondrion. 2-Oxoglutarate:[Dihydrolipoyllysine-Residue Succinyltransferase]-Lipoyllysine 2-Oxidoreductase (Decarboxylating, Acceptor-Succinylating) (EC 1.2.4.2), encoded by OGDH.
- NADP+ + Isocitric Acid => H+ + NADPH + Oxalosuccinate in the peroxisome. Isocitrate:NADP+ Oxidoreductase (Decarboxylating) (EC 1.1.1.42), encoded by (IDH1) or (IDH2). KEGG R01899. Closed in the default model.
- H+ + Oxalosuccinate => 2-Oxoglutarate + CO2 in the peroxisome. Oxalosuccinate:NADP+ Oxidoreductase (Decarboxylating) (EC 1.1.1.42), encoded by (IDH1) or (IDH2). KEGG R00268.
- NAD+ + Isocitric Acid => H+ + NADH + Oxalosuccinate in the mitochondrion. Ec:1.1.1.42, encoded by (IDH1) or (IDH2) or (IDH3A) and (IDH3B) and (IDH3G). Closed in the default model.
- H+ + 2-Oxoadipate + Lipoamide => CO2 + S-Glutaryldihydrolipoamide in the mitochondrion. 2-Oxoadipate:Lipoamde 2-Oxidoreductase (Decarboxylating And Acceptor-Succinylating) Lysine Degradation (EC 1.2.4.2), encoded by OGDH.
- CoA + S-Glutaryldihydrolipoamide => Glutaryl Coenzyme A + Dihydrolipoamide in the mitochondrion. Glutaryl Coenzyme A:Dihydrolipoamide S-Succinyltransferase Lysine Degradation (EC 2.3.1.61), encoded by DLST.
- H2O + NAD+ + Phenylacetaldehyde => 2 H+ + NADH + Phenylacetate in the mitochondrion. Phenylacetaldehyde:NAD+ Oxidoreductase Phenylalanine Metabolism Styrene Degradation (EC 1.2.1.5), encoded by (ALDH3A1) or (ALDH1A3) or (ALDH3B1) or (ALDH3B2). KEGG R02536.
- H2O + NADP+ + Phenylacetaldehyde => 2 H+ + NADPH + Phenylacetate in the mitochondrion. Aldehyde:NADP+ Oxidoreductase Phenylalanine Metabolism (EC 1.2.1.5), encoded by (ALDH3A1) or (ALDH1A3) or (ALDH3B1) or (ALDH3B2). KEGG R02537.
- H2O + 4-Nitrophenyl-Phosphate <=> 4-Nitrophenolate + Orthophosphate in the extracellular space. 4-Nitrophenyl Phosphate Phosphohydrolase Gamma-Hexachlorocyclohexane Degradation (EC 3.1.3.41), encoded by ALPL.
- L-Fucose => L-Fuculose in the cytosol. L-Fucose Ketol-Isomerase (EC 5.3.1.25), no gene assigned.
- Cytidine-5'-Triphosphate + D-Tagatofuranose 6-Phosphate <=> H+ + Cytidine-5'-DIphosphate + D-Tagatofuranose 1,6-Bisphosphate in the cytosol. CTP:D-Tagatose 6-Phosphate 1-Phosphotransferase (EC 2.7.1.11), encoded by PFKL.
- Iinosine-5'-Triphosphate + D-Tagatofuranose 6-Phosphate <=> H+ + Inosine-5'-Diphosphate + D-Tagatofuranose 1,6-Bisphosphate in the cytosol. ITP:D-Tagatose 6-Phosphate 1-Phosphotransferase (EC 2.7.1.11), encoded by PFKL.
- H2O + Galactosylglycerol <=> D-Galactose + Glycerol in the extracellular space. Galactosylglycerol Galactohydrolase (EC 3.2.1.23), encoded by GLA. KEGG R01104.
- H+ + L-Glutamate + L-3-Cyanoalanine => H2O + Gamma-Glutamyl-Beta-Cyanoalanine in the extracellular space. (5-Glutamyl)-Peptide:Amino-Acid 5-Glutamyltransferase Cyanoamino Acid Metabolism (EC 2.3.2.2), encoded by (LOC102724197) or (GGT6) or (GGT1) or (GGT7) or (GGT5) or (GGT2P) or (GGTLC1) or (GGTLC2) and ((LOC102724197) or (GGT6) or (GGT1) or (GGT7) or (GGT5) or (GGT2P) or (GGTLC1)). KEGG R03970.
- 2 H+ + L-Glutamate + L-3-Cyanoalanine => H2O + Gamma-Glutamyl-3-Aminopropiononitrile + CO2 in the extracellular space. (5-Glutamyl)-Peptide:Amino-Acid 5-Glutamyltransferase Cyanoamino Acid Metabolism (EC 2.3.2.2), encoded by (LOC102724197) or (GGT6) or (GGT1) or (GGT7) or (GGT5) or (GGT2P) or (GGTLC1) or (GGTLC2) and ((LOC102724197) or (GGT6) or (GGT1) or (GGT7) or (GGT5) or (GGT2P) or (GGTLC1)).
- H+ + 3-Methyl-2-Oxopentanoate + Lipoamide => CO2 + S-(2-Methylbutanoyl)-Dihydrolipoamide in the mitochondrion. (S)-3-Methyl-2-Oxopentanoate:[Dihydrolipoyllysine-Residue (2-Methylpropanoyl)Transferase] Lipoyllysine 2-Oxidoreductase (Decarboxylating, Acceptor-2-Methylpropanoylating) (EC 1.2.4.4), encoded by (BCKDHA) and (BCKDHB) and (TMEM91).
- CoA + S-(2-Methylbutanoyl)-Dihydrolipoamide => 2-Methylbutanoyl Coenzyme A + Dihydrolipoamide in the mitochondrion. (S)-2-Methylbutanoyl Coenzyme A:Enzyme N6- (Dihydrolipoyl)Lysine S- (2-Methylbutanoyl)Transferase Valine, Leucine And Isoleucine Degradation (EC 2.3.1.168), encoded by DBT.
- 3 H2O + 7,8-Dihydroneopterin 3-Triphosphate <=> 2 H+ + 3 Orthophosphate + Dihydroneopterin in the extracellular space. 2-Amino-4-Hydroxy-6- (Erythro-1, 2, 3-Trihydroxypropyl) Dihydropteridine Triphosphate Phosphohydrolase (Alkaline Optimum) (EC 3.1.3.1), encoded by ALPL. KEGG R04620.
- H2O + Trans-Hexadec-2-Enoyl Coenzyme A => 3S-Hydroxyhexadecanoyl Coenzyme A in the mitochondrion. (S)-3-Hydroxyhexadecanoyl Coenzyme A Hydro-Lyase (EC 4.2.1.17), encoded by (ECHS1) and (EHHADH) and (HADHA).
- H2O + 3-Ketolactose => D-Glucose + 3-Keto-Beta-D-Galactose in the extracellular space. 3-Ketolactose Galactohydrolase (EC 3.2.1.23), encoded by GLB1.
- H2O + NAD+ + 3,4-Dihydroxymandelaldehyde <=> 2 H+ + NADH + 3,4-Dihydroxymandelate in the mitochondrion. 3, 4-Dihydroxymandelaldehyde:NAD+ Oxidoreductase Tyrosine Metabolism (EC 1.2.1.5), encoded by (ALDH3A1) or (ALDH1A3) or (ALDH3B1) or (ALDH3B2).
- H2O + NADP+ + 3,4-Dihydroxymandelaldehyde => 2 H+ + NADPH + 3,4-Dihydroxymandelate in the mitochondrion. 3, 4-Dihydroxymandelaldehyde:NADP+ Oxidoreductase Tyrosine Metabolism (EC 1.2.1.5), encoded by (ALDH3A1) or (ALDH1A3) or (ALDH3B1) or (ALDH3B2).
- H2O + NAD+ + (4-Hydroxy-3-Methoxyphenyl)Acetaldehyde <=> 2 H+ + NADH + Homovanillate in the mitochondrion. 3-Methoxy-4-Hydroxyphenylacetaldehyde:NAD+ Oxidoreductase Tyrosine Metabolism (EC 1.2.1.5), encoded by (ALDH3A1) or (ALDH1A3) or (ALDH3B1) or (ALDH3B2).
- H2O + NADP+ + (4-Hydroxy-3-Methoxyphenyl)Acetaldehyde => 2 H+ + NADPH + Homovanillate in the mitochondrion. 3-Methoxy-4-Hydroxyphenylacetaldehyde:NADP+ Oxidoreductase Tyrosine Metabolism (EC 1.2.1.5), encoded by (ALDH3A1) or (ALDH1A3) or (ALDH3B1) or (ALDH3B2).
- H2O + NAD+ + 3-Methoxy-4-Hydroxyphenylglycolaldehyde <=> 2 H+ + NADH + 3-Methoxy-4-Hydroxymandelate in the mitochondrion. 3-Methoxy-4-Hydroxyphenylglycolaldehyde:NAD+ Oxidoreductase Tyrosine Metabolism (EC 1.2.1.5), encoded by (ALDH3A1) or (ALDH1A3) or (ALDH3B1) or (ALDH3B2).
- H2O + NADP+ + 3-Methoxy-4-Hydroxyphenylglycolaldehyde => 2 H+ + NADPH + 3-Methoxy-4-Hydroxymandelate in the mitochondrion. 3-Methoxy-4-Hydroxyphenylglycolaldehyde:NADP+ Oxidoreductase Tyrosine Metabolism (EC 1.2.1.5), encoded by (ALDH3A1) or (ALDH1A3) or (ALDH3B1) or (ALDH3B2).
- 4 H+ + Uroporphyrinogeni <=> Coproporphyrinogen I + 4 CO2 in the extracellular space. Uroporphyrinogen I Carboxy-Lyase (EC 4.1.1.37), encoded by UROD.
- H2O + Formamidopyrimidine Nucleoside Triphosphate => H+ + Formate + 2,5-Diaminopyrimidine Nucleoside Triphosphate in the cytosol. Formamidopyrimidine Nucleoside Triphosphate 7, 8-8, 9-Dihydrolase (EC 3.5.4.16), encoded by GCH1.
- H2O + 3-Hydroxyisobutyryl Coenzyme A => H+ + CoA + 3-Hydroxy-2-Methylpropanoate in the mitochondrion. 3-Hydroxy-2-Methylpropanoyl Coenzyme A Hydrolase (EC 3.1.2.4), encoded by HIBCH.
- H2O + Thiosulfate => 2 H+ + Sulfate + Hydrosulfide in the cytosol. Spontaneous Reaction (EC 1.5.1.20), no gene assigned.
- Citrate <=> Acetate + Oxaloacetate in the mitochondrion. Citrate Oxaloacetate-Lyase ( (Pro-3S)-Ch2Coo- ->Acetate) (EC 4.1.3.6), no gene assigned. KEGG R00362.
- 2 Oxygen + H+ + NADPH + 14-Demethyllanosterol => 2 H2O + NADP+ + 4Alpha-Methylzymosterol-4-Carboxylate in the endoplasmic reticulum. Methylsterol Monooxygenase (EC 1.14.13.72), no gene assigned.
- 3 H+ + NADP+ + 3-Keto-4-Methylzymosterol <=> NADPH + 4Alpha-Methylzymosterol in the endoplasmic reticulum. Hydroxysteroid (17-Beta) Dehydrogenase 7 (EC 1.1.1.270), encoded by HSD17B7.
- H2O + Cholest-5-En-3Beta-Yl Hexadecanoate => H+ + Cholesterol + Hexadecanoate (N-C16:0) in the lysosome. Sterol Esterase (EC 3.1.1.13), encoded by (CEL) or (LIPA).
- H2O + Cholest-5-En-3Beta-Yl Octadecanoate => H+ + Cholesterol + Octadecanoate (N-C18:0) in the lysosome. Sterol Esterase (EC 3.1.1.13), encoded by (CEL) or (LIPA).
- H2O + Cholest-5-En-3B-Yl (9Z-Octadecenoate) => H+ + Cholesterol + Octadecenoate (N-C18:1) in the lysosome. Sterol Esterase (EC 3.1.1.13), encoded by (CEL) or (LIPA).
- H2O + Cholest-5-En-3Beta-Yl (9Z,12Z-Octadecadienoate) => H+ + Cholesterol + Linoleate in the lysosome. Sterol Esterase (EC 3.1.1.13), encoded by (CEL) or (LIPA).
- H2O + Cholest-5-En-3Beta-Yl (5Z,8Z,11Z,14Z-Eicosatetraenoate) => H+ + Cholesterol + Arachidonate in the lysosome. Sterol Esterase (EC 3.1.1.13), encoded by (CEL) or (LIPA).
- FADH2 [mitochondrion] + FAD [cytosol] => FAD [mitochondrion] + FADH2 [cytosol]. Postulated Transport Reaction (EC 6.2.1.3), no gene assigned.
- H2O + ATP => ADP + Orthophosphate + Adenosine-5'-Triphosphate-Energy in the cytosol. Virtual ReactionPotential Definition (EC 6.2.1.3), no gene assigned.
- H2O + ATP => ADP + Orthophosphate + Adenosine-5'-Triphosphate-Energy in the mitochondrion. Virtual ReactionPotential Definition (EC 6.2.1.3), no gene assigned.
- NADH => NAD+ + Nadh-Redox-Potential in the endoplasmic reticulum. Virtual ReactionPotential Definition (EC 6.2.1.3), no gene assigned.
- NADH => NAD+ + Nadh-Redox-Potential in the cytosol. Virtual ReactionPotential Definition (EC 6.2.1.3), no gene assigned.
- NADH => NAD+ + Nadh-Redox-Potential in the mitochondrion. Virtual ReactionPotential Definition (EC 6.2.1.3), no gene assigned.
- NADH => NAD+ + Nadh-Redox-Potential in the peroxisome. Virtual ReactionPotential Definition (EC 6.2.1.3), no gene assigned.
- NADPH => NADP+ + Nadph-Redox-Potential in the endoplasmic reticulum. Virtual ReactionPotential Definition (EC 6.2.1.3), no gene assigned.
- NADPH => NADP+ + Nadph-Redox-Potential in the cytosol. Virtual ReactionPotential Definition (EC 6.2.1.3), no gene assigned.
- NADPH => NADP+ + Nadph-Redox-Potential in the mitochondrion. Virtual ReactionPotential Definition (EC 6.2.1.3), no gene assigned.
- NADPH => NADP+ + Nadph-Redox-Potential in the peroxisome. Virtual ReactionPotential Definition (EC 6.2.1.3), no gene assigned.
- FADH2 => FAD + Fadh-Redox-Potential in the cytosol. Virtual ReactionPotential Definition (EC 6.2.1.3), no gene assigned.
- H+ [mitochondrion] => H+ [cytosol] + Proton-Gradient [mitochondrion]. Virtual ReactionPotential Definition (EC 6.2.1.3), no gene assigned.
- H+ [cytosol] => H+ [extracellular space] + Proton-Gradient [cytosol]. Virtual ReactionPotential Definition, no gene assigned.
- 3'-Phosphoadenylyl Sulfate => Adenosine 3,5-Bismonophosphate + Activated-Sulphur in the cytosol. Virtual ReactionPotential Definition, no gene assigned.
- Phosphorylase-Limit Dextrin (Glycogenin-1,6{4[1,4-Glc], 4[1,4-Glc]}) <=> Glycogenin-G7G1 in the cytosol. Amylo-1, 6-Glucosidase, 4-Alpha-Glucanotransferase (EC 2.4.1.25), encoded by AGL.
- H2O + Glycogenin-G7G1 <=> D-Glucose + Glycogen, Structure 3 (Glycogenin-7[1,4-Glc]) in the cytosol. Amylo-1, 6-Glucosidase, 4-Alpha-Glucanotransferase (EC 3.2.1.33), encoded by AGL.
- H2O + Gm1-Pool => D-Galactose + Gm2-Pool in the extracellular space. D-Galactosyl-N-Acetyl-D-Galactosaminyl- (N-Acetylneuraminyl)-D- Galactosyl-D-Glucosylceramide Galactohydrolase (EC 3.2.1.23), encoded by GLB1.
- Butanoyl Coenzyme A + Ubiquinone-10 => Crotonoyl Coenzyme A + Ubiquinol-10 in the mitochondrion. Acyl-CoA Oxidase (EC 1.3.3.6), encoded by (ACOX1) or (ACOX3).
- Ubiquinol-10 + L-Proline => 5 H+ + Ubiquinone-10 + 1-Pyrroline-5-Carboxylate in the mitochondrion. L-Proline: (Acceptor) Oxidoreductase (EC 2.3.1.21), encoded by PRODH.
- 2 Oxygen + 4 H+ + 2 NADPH + 2 Malonyl Coenzyme A + Gamma-Linolenoyl Coenzyme A => 2 H2O + 2 NADP+ + 4 CO2 + 2 CoA + Dihomo-Gamma-Linolenyl Coenzyme A in the endoplasmic reticulum. Long-Chain-Acyl Coenzyme A Dehydrogenase (EC 2.3.1.86), no gene assigned.
- CoA + 3-Oxolaur-Cis-5-Enoyl Coenzyme A => Acetyl Coenzyme A + Cis-Dodec-3-Enoyl Coenzyme A in the mitochondrion. Long-Chain-Acyl Coenzyme A Dehydrogenase (EC 2.3.1.86), encoded by (HADHB) and ((ACAA2) or (ACAA1)).
- NADP+ + L-Gulonate <=> H+ + NADPH + D-Glucuronate in the cytosol. Alcohol Dehydrogenase (NADP+) (EC 1.1.1.2), encoded by AKR1A1.
- H2O + Gama-Cehc-Glucuronide <=> H+ + D-Glucuronate + Gama-Carboxyethyl-Hydroxychroman in the cytosol. Beta-Glucuronidase (EC 3.2.1.31), encoded by KL.
- Uridine-5'-Diphosphate-Glucuronate + Gama-Carboxyethyl-Hydroxychroman => Uridine Diphosphate + Gama-Cehc-Glucuronide in the cytosol. Glucuronosyltransferase (EC 2.4.1.17), encoded by UGT1A1.
- H2O + Alpha-Cehc-Glucuronide <=> H+ + D-Glucuronate + 3'-Carboxy-Alpha-Chromanol in the cytosol. Beta-Glucuronidase (EC 3.2.1.31), encoded by KL.
- Uridine-5'-Diphosphate-Glucuronate + 3'-Carboxy-Alpha-Chromanol => Uridine Diphosphate + Alpha-Cehc-Glucuronide in the cytosol. Glucuronosyltransferase (EC 2.4.1.17), encoded by UGT1A1.
- Hydrogen Peroxide + H+ + Thiocyanate <=> H2O + Hypothiocyanite in the cytosol. Dihydrolipoyl Dehydrogenase (EC 1.8.1.4), encoded by (TPO) or (PRDX6).
- H+ + Hydrogen Peroxide + Thiocyanate <=> H2O + Hypothiocyanite in the extracellular space. Dihydrolipoyl Dehydrogenase (EC 1.8.1.4), encoded by LPO.
- H+ + Hydrogen Peroxide + Thiocyanate <=> H2O + Hypothiocyanite in the lysosome. Dihydrolipoyl Dehydrogenase (EC 1.8.1.4), encoded by (MPO) or (PRDX6).
- H+ + Hydrogen Peroxide + Thiocyanate <=> H2O + Hypothiocyanite in the nucleus. Dihydrolipoyl Dehydrogenase (EC 1.8.1.4), encoded by MPO.
- H2O + Beta-Casomorphin <=> L-Isoleucine + Beta-Casomorphin (1-6) in the cytosol. RE0936, encoded by ACE2.
- H2O + Neocasomorphin <=> L-Isoleucine + Neocasomorphin (1-5) in the cytosol. RE0937 (EC 3.1.6.2), encoded by ACE2.
- H2O + Beta-Casomorphin <=> L-Isoleucine + Beta-Casomorphin (1-6) in the extracellular space. RE0936, encoded by ACE2.
- H2O + Neocasomorphin <=> L-Isoleucine + Neocasomorphin (1-5) in the extracellular space. RE0937 (EC 3.1.6.2), encoded by ACE2.
- H2O + Apelin-13 <=> L-Phenylalanine + Apelin (1-12) in the cytosol. RE0938 (EC 3.1.6.2), encoded by ACE2.
- 2 H2O + Kinetensin <=> L-Leucine + L-Phenylalanine + Kinetensin 1-7 in the cytosol. Chymase (EC 3.4.21.39), no gene assigned.
- H2O + Kinetensin <=> L-Leucine + Kinetensin 1-8 in the cytosol. Carboxypeptidase A (EC 3.4.17.1), no gene assigned.
- H2O + Neuromedin N <=> L-Leucine + Neuromedin N (1-4) in the cytosol. Carboxypeptidase A (EC 3.4.17.1), no gene assigned.
- H2O + Apelin-13 <=> L-Phenylalanine + Apelin (1-12) in the extracellular space. RE0938, encoded by ACE2.
- 2 H2O + Kinetensin <=> L-Leucine + L-Phenylalanine + Kinetensin 1-7 in the extracellular space. Chymase (EC 3.4.21.39), encoded by CMA1.
- H2O + Kinetensin <=> L-Leucine + Kinetensin 1-8 in the extracellular space. Carboxypeptidase A (EC 3.4.17.1), encoded by (CPA1) or (CPA2) or (CPA6) or (CPA5).
- H2O + Neuromedin N <=> L-Leucine + Neuromedin N (1-4) in the extracellular space. Carboxypeptidase A (EC 3.4.17.1), encoded by (CPA1) or (CPA2) or (CPA6) or (CPA5).
- 2 H2O + Kinetensin <=> L-Leucine + Kinetensin 1-3 + Kinetensin 4-8 in the extracellular space. Tryptase (EC 3.4.21.59), encoded by (TPSD1) or (TPSB2) or (TPSAB1).
- 3 Hydrogen Peroxide + 2 Cyanosulfurous Acid Anion => 2 H2O + 6 H+ + 2 Sulfite + 2 Cyanate in the cytosol. Peroxidase (EC 1.11.1.7), encoded by (TPO) or (PRDX6).
- 3 Hydrogen Peroxide + 2 Cyanosulfurous Acid Anion => 6 H+ + 2 H2O + 2 Sulfite + 2 Cyanate in the extracellular space. Peroxidase (EC 1.11.1.7), encoded by LPO.
- 3 Hydrogen Peroxide + 2 Cyanosulfurous Acid Anion => 2 H2O + 6 H+ + 2 Sulfite + 2 Cyanate in the lysosome. Peroxidase (EC 1.11.1.7), encoded by (MPO) or (PRDX6).
- 3 Hydrogen Peroxide + 2 Cyanosulfurous Acid Anion => 2 H2O + 6 H+ + 2 Sulfite + 2 Cyanate in the nucleus. Peroxidase (EC 1.11.1.7), encoded by MPO.
- H2O + Neurotensin <=> Neurotensin 1-10 + Neurotensin 11-13 in the cytosol. Neurolysin (EC 3.4.24.16), no gene assigned.
- H2O + Neurotensin <=> Neurotensin 1-10 + Neurotensin 11-13 in the mitochondrion. Neurolysin (EC 3.4.24.16), encoded by NLN.
- H2O + Dynorphin A 1-8 <=> Dynorphin A (1-5) + Dynorphin A (6-8) in the cytosol. Thimet Oligopeptidase (EC 3.4.24.15), no gene assigned.
- 2 H2O + Dynorphin B <=> Dynorphin A (1-5) + Dynorphin B (10-13) + Dynorphin B (6-9) in the cytosol. Thimet Oligopeptidase (EC 3.4.24.15), no gene assigned.
- NAD+ + L-Iditol <=> H+ + NADH + L-Sorbose in the cytosol. L-Iditol 2-Dehydrogenase (EC 1.1.1.14), no gene assigned.
- Hydrogen Cyanide + Thiosulfate <=> H+ + Sulfite + Thiocyanate in the mitochondrion. Thiosulfate Sulfurtransferase (EC 2.8.1.1), encoded by TST.
- H+ + Hydrogen Peroxide + Thiocyanate <=> H2O + Hypothiocyanite in the mitochondrion. Dihydrolipoyl Dehydrogenase (EC 1.8.1.4), encoded by (DLD) or (BCKDHA) or (BCKDHB).
- H2O + 2,3-Cyclic Uridine-5'-Monophosphate <=> H+ + 3-Uridine-5'-Monophosphate in the cytosol. 2',3'-Cyclic-Nucleotide 3'-Phosphodiesterase (EC 3.1.4.37), no gene assigned. IT - fixed proton